Cardiolipin Biosynthesis CL(14:0/18:2(9Z,12Z)/20:0/22:1(13Z)) (SMP0096878, PW097901)

Organism: Drosophila melanogaster
Category: Metabolite Pathway / Metabolic

Summary
Cardiolipin (CL) is an important component of the inner mitochondrial membrane where it constitutes about 20% of the total lipid composition. It is essential for the optimal function of numerous enzymes that are involved in mitochondrial energy metabolism (Wikipedia). Cardiolipin biosynthesis occurs mainly in the mitochondria, but there also exists an alternative synthesis route for CDP-diacylglycerol that takes place in the endoplasmic reticulum. This second route may supplement this pathway. All membrane-localized enzymes are coloured dark green in the image. First, dihydroxyacetone phosphate (or glycerone phosphate) from glycolysis is used by the cytosolic enzyme glycerol-3-phosphate dehydrogenase [NAD(+)] to synthesize sn-glycerol 3-phosphate. Second, the mitochondrial outer membrane enzyme glycerol-3-phosphate acyltransferase esterifies an acyl-group to the sn-1 position of sn-glycerol 3-phosphate to form 1-acyl-sn-glycerol 3-phosphate (lysophosphatidic acid or LPA). Third, the enzyme 1-acyl-sn-glycerol-3-phosphate acyltransferase converts LPA into phosphatidic acid (PA or 1,2-diacyl-sn-glycerol 3-phosphate) by esterifying an acyl-group to the sn-2 position of the glycerol backbone. PA is then transferred to the inner mitochondrial membrane to continue cardiolipin synthesis. Fourth, magnesium-dependent phosphatidate cytidylyltransferase catalyzes the conversion of PA into CDP-diacylglycerol. Fifth, CDP-diacylglycerol--glycerol-3-phosphate 3-phosphatidyltransferase synthesizes phosphatidylglycerophosphate (PGP). Sixth, phosphatidylglycerophosphatase and protein-tyrosine phosphatase dephosphorylates PGP to form phosphatidylglycerol (PG). Last, cardiolipin synthase catalyzes the synthesis of cardiolipin by transferring a phosphatidyl group from a second CDP-diacylglycerol to PG. It requires a divalent metal cation cofactor.

Reactions and transport
1. NADH + Dihydroxyacetone phosphate + Hydrogen Ion => NAD + Glycerol 3-phosphate; catalyst: Glycerol-3-phosphate dehydrogenase [NAD(+)], cytoplasmic (Gpdh)
2. Tetradecanoyl-CoA + Glycerol 3-phosphate => Coenzyme A + LPA(14:0/0:0); catalyst: BcDNA.GH07066 (mino)
3. Linoleoyl-CoA + LPA(14:0/0:0) => Coenzyme A + PA(14:0/18:2(9Z,12Z)); catalyst: 1-acyl-sn-glycerol-3-phosphate acyltransferase (Agpat1)
4. Transport: PA(14:0/18:2(9Z,12Z)) [Mitochondrial Outer Membrane] => PA(14:0/18:2(9Z,12Z)) [Mitochondrial Inner Membrane]
5. Cytidine triphosphate + PA(14:0/18:2(9Z,12Z)) => CDP-DG(14:0/18:2(9Z,12Z)) + Pyrophosphate; catalyst: Phosphatidate cytidylyltransferase (CdsA-RA); EC 2.7.7.41
6. CDP-DG(14:0/18:2(9Z,12Z)) + Glycerol 3-phosphate => PGP(14:0/18:2(9Z,12Z)) + Cytidine monophosphate; catalyst: CDP-diacylglycerol--glycerol-3-phosphate 3-phosphatidyltransferase (PL D); EC 2.7.8.5
7. PGP(14:0/18:2(9Z,12Z)) + Water => PG(14:0/18:2(9Z,12Z)) + Phosphate; catalyst: Phosphatidylglycerophosphatase and protein-tyrosine phosphatase 1 (PTPMT1)
8. CDP-DG(20:0/22:1(13Z)) + PG(14:0/18:2(9Z,12Z)) => Cytidine monophosphate + CL(14:0/18:2(9Z,12Z)/20:0/22:1(13Z)); catalyst: Probable cardiolipin synthase (CMP-forming) (CLS)

Linked pathways
Glycolysis via Dihydroxyacetone phosphate

Proteins
Phosphatidate cytidylyltransferase (CdsA-RA, B6IDT4); BcDNA.GH07066 (mino, Q9Y137); 1-acyl-sn-glycerol-3-phosphate acyltransferase (Agpat1, Q9VYJ4); Glycerol-3-phosphate dehydrogenase [NAD(+)], cytoplasmic (Gpdh, Q9VML0); CDP-diacylglycerol--glycerol-3-phosphate 3-phosphatidyltransferase (PL D, Q9VE36); Phosphatidylglycerophosphatase and protein-tyrosine phosphatase 1 (PTPMT1, Q9VCI6); Probable cardiolipin synthase (CMP-forming) (CLS, Q9VBN4)

Metabolites
CDP-DG(14:0/18:2(9Z,12Z)); CDP-DG(20:0/22:1(13Z)); CL(14:0/18:2(9Z,12Z)/20:0/22:1(13Z)); Coenzyme A; Cytidine monophosphate; Cytidine triphosphate; Dihydroxyacetone phosphate; Glycerol 3-phosphate; Hydrogen Ion; LPA(14:0/0:0); Linoleoyl-CoA; NAD; NADH; PA(14:0/18:2(9Z,12Z)); PG(14:0/18:2(9Z,12Z)); PGP(14:0/18:2(9Z,12Z)); Phosphate; Pyrophosphate; Tetradecanoyl-CoA; Water

References
PMID 21676256, PMID 22409430, PMID 21985965, PMID 10731132, PMID 12537568, PMID 12537572